One subsystem of SRR9220353.asm1 (Gibbons-Lab/2021_microbiome_course_data), a genome-scale metabolic model of an organism or community that the file does not name: 6 reactions and 12 genes.
The model file names no subsystems; reactions are grouped by the subsystem or pathway that their identifiers have in BiGG, VMH, KEGG or MetaCyc, so a group may be only a fragment of its pathway.

1. 4HGLSD, EC 1.2.1.88
   L 4 Hydroxyglutamate semialdehyde + H2O + NAD+ <=> L erythro 4 Hydroxyglutamate + 2 H+ + NADH  (cytosol)
   Genes: k141_111_548

2. Dehydroglycine Hydratase
   Dehydroglycine + H2O + H+ => Glyoxylate + Ammonium  (cytosol)
   Genes: none (spontaneous)

3. Glyoxalate carboligase, EC 4.1.1.47
   2 Glyoxylate + H+ => 2-Hydroxy-3-oxopropanoate + CO2  (cytosol)
   Genes: k141_26_6 or k141_66_131

4. Glycolate dehydrogenase (NAD), EC 1.1.1.26, 1.1.1.29, 1.1.1.79
   Glyoxylate + H+ + NADH => Glycolate + NAD+  (cytosol)
   Genes: k141_111_536 or k141_40_14 or k141_42_38 or k141_51_141 or (k141_99_38 and k141_99_39) or (k141_99_38 and k141_99_39 and k141_99_40)

5. Glycolate dehydrogenase (NADP), EC 1.1.1.79
   Glyoxylate + H+ + NADPH => Glycolate + NADP+  (cytosol)
   Genes: k141_111_536 or k141_42_38

6. Glycerate kinase, EC 2.7.1.31
   ATP + (R)-Glycerate => 3-Phospho-D-glycerate + ADP + H+  (cytosol)
   Genes: k141_26_12 or k141_51_142

Genes: k141_111_548, k141_26_6, k141_66_131, k141_26_12, k141_51_142, k141_111_536, k141_40_14, k141_42_38, k141_51_141, k141_99_38, k141_99_39, k141_99_40

Subsystem: Glyoxylate Metabolism